Sphingolipid metabolism in an organism or community that the file does not name
Subsystem of tmpcompute (MatheusAmorim7/archivesforfastcore), a genome-scale metabolic model of an organism or community that the file does not name. It holds 3 reactions.
The model file names no subsystems; reactions are grouped by the subsystem or pathway that their identifiers have in BiGG, VMH, KEGG or MetaCyc, so a group may be only a fragment of its pathway.

1. r0787
   H2O(c) + Sphinganine-1P(c) => Sphinganine(c) + Pi(c)  (cyto)

2. S-Adenosyl-L-methionine:methylethanolamine phosphate N-methyltransferase Glycerophospholipid metabolism EC:2.1.1.103 (r0788)
   SAM(c) + N-Methylethanolamine-P(c) <=> SAH(c) + Phosphodimethylethanolamine(c)  (cyto)

3. S-Adenosyl-L-methionine:phosphodimethylethanolamine N-methyltransferase Glycerophospholipid metabolism EC:2.1.1.103 (r0789)
   SAM(c) + Phosphodimethylethanolamine(c) <=> SAH(c) + Phosphocholine(c)  (cyto)